blankName (saracardoso/Metabolic_Models): Biopterin metabolism
Organism: Homo sapiens
27 reactions and 12 genes.

- GTP + H2O -> 6-[(1S,2R)-1,2-dihydroxy-3-triphosphooxypropyl]-7,8-dihydropterin + formate + H+ in the cytosol. MAR04160 (EC 3.5.4.16), encoded by GCH1. PMID 10727395.
- 6-[(1S,2R)-1,2-dihydroxy-3-triphosphooxypropyl]-7,8-dihydropterin -> 6-pyruvoyltetrahydropterin + triphosphate in the cytosol. MAR04163 (EC 4.2.3.12), encoded by PTS. PMID 7493990.
- 6-pyruvoyltetrahydropterin + 2 H+ + 2 NADPH <-> 2 NADP+ + tetrahydrobiopterin in the cytosol. MAR04165 (EC 1.1.1.153), encoded by SPR.
- dihydrobiopterin + H+ + NADPH <-> NADP+ + tetrahydrobiopterin in the cytosol. MAR04523 (EC 1.5.1.34), encoded by QDPR. PMID 7317032.
- O2 + tetrahydrobiopterin + tryptophan -> 5-hydroxy-L-tryptophan + dihydrobiopterin + H2O in the cytosol. L-Tryptophan, Tetrahydrobiopterin:Oxygen Oxidoreductase (5-Hydroxylating) (EC 1.14.16.4), encoded by TPH1 or TPH2.
- 5-methyl-THF + dihydrobiopterin -> 5,10-methylene-THF + H+ + tetrahydrobiopterin in the cytosol. MAR08740, no gene assigned. Closed in the default model.
- 6-pyruvoyltetrahydropterin + H+ + NADPH -> 6-lactoyl-5,6,7,8-tetrahydropterin + NADP+ in the cytosol. MAR04166 (EC 1.1.1.153, 1.1.1.220), encoded by SPR. PMID 1883349, 2511841. Closed in the default model.
- 6-lactoyl-5,6,7,8-tetrahydropterin + H+ + NADPH -> NADP+ + tetrahydrobiopterin in the cytosol. MAR04167 (EC 1.1.1.153), encoded by SPR. PMID 1883349. Closed in the default model.
- 6-[(1S,2R)-1,2-dihydroxy-3-triphosphooxypropyl]-7,8-dihydropterin + 3 H2O -> dihydroneopterin + 2 H+ + 3 Pi in the cytosol. MAR04816 (EC 3.1.3.1), encoded by ALPL or ALPP or ALPG or ALPI. PMID 1730777.
- 2,5-diamino-6-(5-triphosphoryl-3,4-trihydroxy-2-oxopentyl)-amino-4-oxopyrimidine <-> 6-[(1S,2R)-1,2-dihydroxy-3-triphosphooxypropyl]-7,8-dihydropterin + H2O in the cytosol. MAR04817 (EC 3.5.4.16), encoded by GCH1. PMID 10727395.
- 2,5-diaminopyrimidine nucleoside triphosphate + formate + H+ <-> formamidopyrimidine nucleoside triphosphate + H2O in the cytosol. MAR04833 (EC 3.5.4.16), encoded by GCH1. PMID 10727395.
- GTP + H2O -> 6-[(1S,2R)-1,2-dihydroxy-3-triphosphooxypropyl]-7,8-dihydropterin + formate + H+ in the nucleus. MAR04162 (EC 3.5.4.16), encoded by GCH1. PMID 10727395.
- 2,5-diamino-6-(5-triphosphoryl-3,4-trihydroxy-2-oxopentyl)-amino-4-oxopyrimidine <-> 6-[(1S,2R)-1,2-dihydroxy-3-triphosphooxypropyl]-7,8-dihydropterin + H2O in the nucleus. MAR04818 (EC 3.5.4.16), encoded by GCH1. PMID 10727395.
- 6-[(1S,2R)-1,2-dihydroxy-3-triphosphooxypropyl]-7,8-dihydropterin -> 6-pyruvoyltetrahydropterin + triphosphate in the nucleus. MAR08738 (EC 4.2.3.12), encoded by PTS.
- 6-pyruvoyltetrahydropterin + 2 H+ + 2 NADPH -> 2 NADP+ + tetrahydrobiopterin in the nucleus. MAR08739 (EC 1.1.1.153), encoded by SPR.
- 2,5-diaminopyrimidine nucleoside triphosphate + formate + H+ <-> formamidopyrimidine nucleoside triphosphate + H2O in the nucleus. MAR04834 (EC 3.5.4.16), encoded by GCH1. PMID 10727395.
- GTP + H2O -> formamidopyrimidine nucleoside triphosphate in the cytosol. MAR04169 (EC 3.5.4.16), encoded by GCH1. PMID 10727395.
- GTP + H2O -> formamidopyrimidine nucleoside triphosphate in the nucleus. MAR04170 (EC 3.5.4.16), encoded by GCH1. PMID 10727395.
- 4alpha-hydroxytetrahydrobiopterin <-> H2O + O2-4a-cyclic-tetrahydrobiopterin in the cytosol. MAR04539 (EC 4.2.1.96), encoded by PCBD2 or PCBD1. PMID 10727395, 8921004, 10727395, 10727395, 10727395.
- O2-4a-cyclic-tetrahydrobiopterin <-> quinonoid dihydrobiopterin in the cytosol. MAR04541 (EC 4.2.1.96), encoded by PCBD2 or PCBD1.
- 4alpha-hydroxytetrahydrobiopterin <-> H2O + quinonoid dihydrobiopterin in the cytosol. MAR04543 (EC 4.2.1.96), encoded by PCBD2 or PCBD1. PMID 1988938, 1355046, 10727395.
- 4alpha-hydroxytetrahydrobiopterin <-> H2O + O2-4a-cyclic-tetrahydrobiopterin in the nucleus. MAR04540 (EC 4.2.1.96), encoded by PCBD2 or PCBD1. PMID 10727395, 8921004, 10727395, 10727395, 10727395.
- O2-4a-cyclic-tetrahydrobiopterin <-> quinonoid dihydrobiopterin in the nucleus. MAR04542 (EC 4.2.1.96), encoded by PCBD2 or PCBD1. PMID 8921004.
- 4alpha-hydroxytetrahydrobiopterin <-> H2O + quinonoid dihydrobiopterin in the nucleus. MAR04544 (EC 4.2.1.96), encoded by PCBD2 or PCBD1. PMID 1988938, 1355046, 10727395.
- 2,5-diamino-6-(5-triphosphoryl-3,4-trihydroxy-2-oxopentyl)-amino-4-oxopyrimidine <-> 2,5-diaminopyrimidine nucleoside triphosphate in the cytosol. MAR04835 (EC 3.5.4.16), encoded by GCH1. PMID 10727395.
- 2,5-diamino-6-(5-triphosphoryl-3,4-trihydroxy-2-oxopentyl)-amino-4-oxopyrimidine <-> 2,5-diaminopyrimidine nucleoside triphosphate in the nucleus. MAR04836 (EC 3.5.4.16), encoded by GCH1. PMID 10727395.
- 4alpha-hydroxytetrahydrobiopterin -> dihydrobiopterin + H2O in the cytosol. MAR08538 (EC 4.2.1.96), encoded by PCBD2 or PCBD1.

Genes: GCH1, PTS, SPR, QDPR, PCBD2, PCBD1, ALPL, ALPP, ALPG, ALPI, TPH1, TPH2